Cardiolipin Biosynthesis CL(12:0/12:0/16:1(11Z)/20:1(11Z)) (SMP0005173, PW005971)

Organism: Saccharomyces cerevisiae
Category: Metabolic

Reactions and transport:
1. Hydrogen Ion + Glycerone phosphate + NADPH => NADP + Glycerol 3-phosphate
2. (2E)-Hexadecenoyl-CoA + Glycerol 3-phosphate => Coenzyme A + 1-palmitoylglycerol 3-phosphate; catalysed by Glycerol-3-phosphate O-acyltransferase (GPT2, SCT1)
3. Palmityl-CoA + 1-palmitoylglycerol 3-phosphate => Coenzyme A + PA(12:0/12:0); catalysed by oleoyl-CoA: lysophosphatidate acyltransferase (LOA1, ALE1, TGL4, SLC1, TGL5)
4. Transport: PA(12:0/12:0) [Endoplasmic Reticulum] => PA(12:0/12:0) [Mitochondrial Outer Membrane]; transporter: ERMES COMPLEX (MMM1, MDM12, MDM10, MDM34)
5. Transport: PA(12:0/12:0) [Mitochondrial Outer Membrane] => PA(12:0/12:0) [Inner Membrane]; transporter: Ups1/Mdm35p heterodimer (UPS1, MDM35)
6. Cytidine triphosphate + Hydrogen Ion + PA(12:0/12:0) => CDP-DG(12:0/12:0) + Pyrophosphate; catalysed by Phosphatidate cytidylyltransferase (CDS1, TAM41); EC 2.7.7.41
7. CDP-DG(12:0/12:0) + Glycerol 3-phosphate => Cytidine monophosphate + PGP(12:0/12:0) + Hydrogen Ion; catalysed by CDP-diacylglycerol--glycerol-3-phosphate 3-phosphatidyltransferase (PGS1); EC 2.7.8.5
8. Water + PGP(12:0/12:0) => PG(12:0/12:0) + Phosphate; catalysed by Phosphatidylglycerophosphatase GEP4, mitochondrial (GEP4); EC 3.1.3.27
9. PG(12:0/12:0) + CDP-DG(16:1(11Z)/20:1(11Z)) => Cytidine monophosphate + CL(12:0/12:0/16:1(11Z)/20:1(11Z)) + Hydrogen Ion; catalysed by Cardiolipin synthase (CMP-forming) (CRD1); EC 2.7.8.41
10. CL(12:0/12:0/16:1(11Z)/20:1(11Z)) => CL(12:0/12:0/16:1(11Z)/20:1(11Z)) (the change is not specified)
11. CL(12:0/12:0/16:1(11Z)/20:1(11Z)) => 1-MLCL(0:0/16:0/16:0/16:0); catalysed by lipase Cldp1 (CENPK1137D_3078)
12. 1-MLCL(0:0/16:0/16:0/16:0) => 2-MLCL(16:0/16:0/16:0/0:0)
13. 2-MLCL(16:0/16:0/16:0/0:0) => 2-MLCL(16:0/16:0/16:0/0:0) (the change is not specified)
14. 2-MLCL(16:0/16:0/16:0/0:0) => CL(12:0/12:0/16:1(11Z)/20:1(11Z)); catalysed by transacylase Taz1p (CENPK1137D_1833)

Proteins:
Glycerol-3-phosphate O-acyltransferase 2 (GPT2, P36148); Glycerol-3-phosphate O-acyltransferase 1 (SCT1, P32784); acyl-CoA:lyso-phospholipid acyltransferase (ALE1, Q08548); Probable 1-acyl-sn-glycerol-3-phosphate acyltransferase (SLC1, P33333); Lipase 4 (TGL4, P36165); Lysophosphatidic acid:oleoyl-CoA acyltransferase 1 (LOA1, Q06508); Lipase 5 (TGL5, Q12043); CDP-diacylglycerol--glycerol-3-phosphate 3-phosphatidyltransferase (PGS1, P25578); Phosphatidate cytidylyltransferase, mitochondrial (TAM41, P53230); Phosphatidylglycerophosphatase GEP4, mitochondrial (GEP4, P38812); Protein UPS1, mitochondrial (UPS1, Q05776); Mitochondrial distribution and morphology protein 34 (MDM34, P53083); Phosphatidate cytidylyltransferase (CDS1, P38221); Mitochondrial distribution and morphology protein 35 (MDM35, O60200); Maintenance of mitochondrial morphology protein 1 (MMM1, P41800); Mitochondrial distribution and morphology protein 10 (MDM10, P18409); Mitochondrial distribution and morphology protein 12 (MDM12, Q92328); Cardiolipin synthase (CMP-forming) (CRD1, Q07560); lipase Cldp1 (CENPK1137D_3078, N1P9W4); transacylase Taz1p (CENPK1137D_1833, N1NWI7)

Metabolites:
(2E)-Hexadecenoyl-CoA; 1-MLCL(0:0/16:0/16:0/16:0); 1-palmitoylglycerol 3-phosphate; 2-MLCL(16:0/16:0/16:0/0:0); CDP-DG(12:0/12:0); CDP-DG(16:1(11Z)/20:1(11Z)); CL(12:0/12:0/16:1(11Z)/20:1(11Z)); Coenzyme A; Cytidine monophosphate; Cytidine triphosphate; Glycerol 3-phosphate; Glycerone phosphate; Hydrogen Ion; NADP; NADPH; PA(12:0/12:0); PG(12:0/12:0); PGP(12:0/12:0); Palmityl-CoA; Phosphate; Pyrophosphate; Water

Summary:
The biosynthesis of cardiolipin (CL) begins in the endoplasmic reticulum. Glycerone phosphate interacts with an NADPH resulting in the release of NADP and glycerol 3-phosphate. Glycerol 3-phosphate reacts with glycerol-3-phosphate O-acyltransferase resulting in the release of 1-acyl-sn-glycerol 3-phosphate (lysophosphatidic acid or LysoPA). The resulting compound reacts with an acyl-CoA via lysophosphatidate acyltransferase, resulting in the release of a phosphatidic acid (PA or 1,2-diacyl-sn-glycerol 3-phosphate). Phosphatidic acid is transported to the mitochondrial outer membrane. Once in, it gets transported into the mitochondrial inner membrane. The phosphatidic acid reacts with cytidine triphosphate through a phosphatidate cytidyltransferase resulting in the release of a CDP-diacylglycerol (CDP-DG). The resulting compound reacts with a glycerol 3-phosphate through a CDP-diacylglycerol-glycerol-3-phosphate 3-phosphatidyltransferase resulting in the release of cytidine monophosphate and phosphatidylglycerophosphate (PGP). PGP reacts with phosphatidylglycerophosphatase GEP4 resulting in the release of phosphatidylglycerol (PG). PG reacts with a CDP-DG through a cardiolipin synthase resulting in the release of CL and cytidine monophosphate. Cardiolipin remodelling begins with the removal of an acyl chain to form 1-monolysocardiolipin (1-MLCL) via the lipase Cld1p. This is followed by the enzyme Taz1p transferring an acyl chain from a phospholipid (e.g. phosphatidylcholine) to reform cardiolipin.